One subsystem of mcadre_results (LewisLabUCSD/iCHO3K), a genome-scale metabolic model of Homo sapiens: 9 reactions and 10 genes.

- ATP + D-Galactose => ADP + alpha-D-Galactose 1-phosphate + H+ in the cytosol. galactokinase, encoded by (GALK1) or (GALK2) or (GALK2).
- alpha-D-Galactose 1-phosphate + H+ + UTP <=> Diphosphate + UDPgalactose in the cytosol. galactose-1-phosphate uridylyltransferase (EC 2.7.7.10, 2.7.7.64), encoded by (GALT) or (GALT) or (GALT).
- UDPglucose <=> UDPgalactose in the cytosol. UDPglucose 4-epimerase (EC 5.1.3.2), encoded by (GALE) or (GALE).
- alpha-D-Galactose 1-phosphate + UDPglucose <=> D-Glucose 1-phosphate + UDPgalactose in the cytosol. UDPglucose--hexose-1-phosphate uridylyltransferase (EC 2.7.7.12), encoded by (GALT) or (GALT) or (GALT).
- D-Glucose 1-phosphate + H+ + UTP <=> Diphosphate + UDPglucose in the cytosol. UTP-glucose-1-phosphate uridylyltransferase, encoded by (UGP2) or (UGP2) or (UGP2).
- ATP + D-Tagatose => ADP + H+ + D-Tagatose 1-phosphate in the cytosol. ketohexokinase (D-tagatose), encoded by (KHK) or (KHK).
- D-Tagatose 1-phosphate <=> Dihydroxyacetone phosphate + D-Glyceraldehyde in the cytosol. D-Tagatose 1-phosphate D-glyceraldehyde-3-phosphate-lyase, encoded by ALDOB.
- H2O + Lactose => D-Galactose + D-Glucose in the extracellular space. b-galactosidase, extracellular (EC 3.2.1.108, 3.2.1.23), encoded by LCT.
- H2O + Sucrose => D-Fructose + D-Glucose in the extracellular space. sucrose hydrolyzing enxyme, extracellular (EC 2.4.1.10, 2.4.1.4, 2.4.1.9), encoded by (SI) or (MGAM).

Subsystem: Galactose metabolism